# De Novo Triacylglycerol Biosynthesis TG(22:0/17:0/i-17:0) (SMP0106148, PW107189)

Organism: Rattus norvegicus
Category: Metabolic

## Summary
A triglyceride (TG, triacylglycerol, TAG, or triacylglyceride) is an ester derived from glycerol and three fatty acids. Triglycerides are the main constituents of body fat in humans and other animals, as well as vegetable fat. They are also present in the blood to enable the bidirectional transference of adipose fat and blood glucose from the liver, and are a major component of human skin oils (Wikipedia). De novo biosynthesis of triglycerides is also known as the phosphatidic acid pathway, and it is mainly associated with the liver and adipose tissue. All membrane-localized enzymes are coloured dark green in the image. First, dihydroxyacetone phosphate (or glycerone phosphate) from glycolysis is used by the cytosolic enzyme glycerol-3-phosphate dehydrogenase [NAD(+)] to synthesize sn-glycerol 3-phosphate. Second, the mitochondrial outer membrane enzyme glycerol-3-phosphate acyltransferase esterifies an acyl-group to the sn-1 position of sn-glycerol 3-phosphate to form 1-acyl-sn-glycerol 3-phosphate (lysophosphatidic acid or LPA). The next three steps are localized to the endoplasmic reticulum membrane. The enzyme 1-acyl-sn-glycerol-3-phosphate acyltransferase converts LPA into phosphatidic acid (1,2-diacyl-sn-glycerol 3-phosphate) by esterifying an acyl-group to the sn-2 position of the glycerol backbone. Next, magnesium-dependent phosphatidate phosphatase catalyzes the conversion of phosphatidic acid into diacylglycerol. Last, the enzyme diacylglycerol O-acyltransferase synthesizes triacylglycerol from diacylglycerol and a fatty acyl-CoA.

## Steps
1. NADH + Dihydroxyacetone phosphate + Hydrogen Ion => NAD + Glycerol 3-phosphate; catalysed by Glycerol-3-phosphate dehydrogenase [NAD(+)], cytoplasmic (Gpd1l)
2. Docosanoyl-CoA + Glycerol 3-phosphate => Coenzyme A + LPA(22:0/0:0); catalysed by Glycerol-3-phosphate acyltransferase 2, mitochondrial (Gpat2)
3. Transport: LPA(22:0/0:0) [Mitochondrial Outer Membrane] => LPA(22:0/0:0) [Endoplasmic Reticulum Membrane]
4. Heptadecanoyl-CoA + LPA(22:0/0:0) => Coenzyme A + PA(22:0/17:0); catalysed by 1-acylglycerol-3-phosphate O-acyltransferase 1
5. Water + PA(22:0/17:0) => Phosphate + DG(22:0/17:0/0:0); catalysed by Lipin 2
6. Isoheptadecanoyl-CoA + DG(22:0/17:0/0:0) => Coenzyme A + TG(22:0/17:0/i-17:0); catalysed by Diacylglycerol O-acyltransferase (Dgat1)

## Linked pathways
Glycolysis via Dihydroxyacetone phosphate

## Proteins
Glycerol-3-phosphate dehydrogenase [NAD(+)] (Gpd1l, D3ZAP9); Glycerol-3-phosphate acyltransferase 2, mitochondrial (Gpat2, D3ZI76); 1-acylglycerol-3-phosphate O-acyltransferase 1; Lipin 2; Diacylglycerol O-acyltransferase 1 (Dgat1, Q9ERM3)

## Metabolites
Coenzyme A; DG(22:0/17:0/0:0); Dihydroxyacetone phosphate; Docosanoyl-CoA; Glycerol 3-phosphate; Heptadecanoyl-CoA; Hydrogen Ion; Isoheptadecanoyl-CoA; LPA(22:0/0:0); NAD; NADH; PA(22:0/17:0); Phosphate; TG(22:0/17:0/i-17:0); Water